# Cardiolipin Biosynthesis CL(i-13:0/i-13:0/a-13:0/i-14:0)[rac] (SMP0382626)

Organism: Homo sapiens
Category: Metabolite Pathway / Metabolic

## Description
Cardiolipin (CL) is an important component of the inner mitochondrial membrane where it constitutes about 20% of the total lipid composition. It is essential for the optimal function of numerous enzymes that are involved in mitochondrial energy metabolism (Wikipedia). Cardiolipin biosynthesis occurs mainly in the mitochondria, but there also exists an alternative synthesis route for CDP-diacylglycerol that takes place in the endoplasmic reticulum. This second route may supplement this pathway. All membrane-localized enzymes are coloured dark green in the image. First, dihydroxyacetone phosphate (or glycerone phosphate) from glycolysis is used by the cytosolic enzyme glycerol-3-phosphate dehydrogenase [NAD(+)] to synthesize sn-glycerol 3-phosphate. Second, the mitochondrial outer membrane enzyme glycerol-3-phosphate acyltransferase esterifies an acyl-group to the sn-1 position of sn-glycerol 3-phosphate to form 1-acyl-sn-glycerol 3-phosphate (lysophosphatidic acid or LPA). Third, the enzyme 1-acyl-sn-glycerol-3-phosphate acyltransferase converts LPA into phosphatidic acid (PA or 1,2-diacyl-sn-glycerol 3-phosphate) by esterifying an acyl-group to the sn-2 position of the glycerol backbone. PA is then transferred to the inner mitochondrial membrane to continue cardiolipin synthesis. Fourth, magnesium-dependent phosphatidate cytidylyltransferase catalyzes the conversion of PA into CDP-diacylglycerol. Fifth, CDP-diacylglycerol--glycerol-3-phosphate 3-phosphatidyltransferase synthesizes phosphatidylglycerophosphate (PGP). Sixth, phosphatidylglycerophosphatase and protein-tyrosine phosphatase dephosphorylates PGP to form phosphatidylglycerol (PG). Last, cardiolipin synthase catalyzes the synthesis of cardiolipin by transferring a phosphatidyl group from a second CDP-diacylglycerol to PG. It requires a divalent metal cation cofactor.

## Proteins
Glycerol-3-phosphate dehydrogenase [NAD(+)], cytoplasmic (GPD1, P21695); 1-Acyl-sn-glycerol-3-phosphate acyltransferase epsilon (AGPAT5, Q9NUQ2); Phosphatidate cytidylyltransferase 2 (CDS2, O95674); CDP-diacylglycerol--glycerol-3-phosphate 3-phosphatidyltransferase, mitochondrial (PGS1, Q32NB8); Phosphatidylglycerophosphatase and protein-tyrosine phosphatase 1 (PTPMT1, Q8WUK0); Cardiolipin synthase (CRLS1, Q9UJA2); Glycerol-3-phosphate acyltransferase

## Genes in the diagram
GPAM

## Metabolites
CDP-DG(a-13:0/i-14:0); CDP-DG(i-13:0/i-13:0); Coenzyme A; Cytidine monophosphate; Cytidine triphosphate; Dihydroxyacetone phosphate; Glycerol 3-phosphate; Hydrogen Ion; Isotridecanoyl-CoA; LysoPA(i-13:0/0:0); NAD; NADH; PA(i-13:0/i-13:0); PG(16:0/16:0); PGP(i-13:0/i-13:0); Phosphate; Pyrophosphate; Water

## Reactions among these elements
1. Dihydroxyacetone phosphate + NADH => Glycerol 3-phosphate + NAD; catalysed by Glycerol-3-phosphate dehydrogenase [NAD(+)], cytoplasmic (GPD1)
2. Isotridecanoyl-CoA + Glycerol 3-phosphate => Coenzyme A + LysoPA(i-13:0/0:0); catalysed by Glycerol-3-phosphate acyltransferase (GPAM)
3. LysoPA(i-13:0/0:0) + Isotridecanoyl-CoA => PA(i-13:0/i-13:0) + Coenzyme A; catalysed by 1-Acyl-sn-glycerol-3-phosphate acyltransferase epsilon (AGPAT5)
4. Cytidine triphosphate + PA(i-13:0/i-13:0) => Pyrophosphate + CDP-DG(i-13:0/i-13:0); catalysed by Phosphatidate cytidylyltransferase 2 (CDS2)
5. CDP-DG(i-13:0/i-13:0) + Glycerol 3-phosphate => PGP(i-13:0/i-13:0) + Cytidine monophosphate; catalysed by CDP-diacylglycerol--glycerol-3-phosphate 3-phosphatidyltransferase, mitochondrial (PGS1)

## References
PMID 16678169, PMID 21173190, PMID 22409430, PMID 18238778, PMID 16460752, PMID 24549054, PMID 7772607, PMID 14702039, PMID 17974005